1126011.4 (emmamglass/PATHGENN): Butirosin and neomycin biosynthesis
Organism: Listeria monocytogenes 07PF0776
3 reactions and 5 genes.
The model file names no subsystems; reactions are grouped by the subsystem or pathway that their identifiers have in BiGG, VMH, KEGG or MetaCyc, so a group may be only a fragment of its pathway.
Gene identifiers with a prefix, such as lmf:LMOf2365_2321, appear to be sequence matches in KEGG and can belong to other species.

1. R08911 (rxn15865_c), EC 5.1.3.-
   Butirosin B <=> Butirosin A  (cytosol)
   Genes: ag:BAE07069

2. FMN reductase (rxn13939_c), EC 1.5.1.-, 1.5.1.29, 1.5.1.38
   NADPH + FMN + H+ <=> NADP + FMNH2  (cytosol)
   Genes: lmf:LMOf2365_2321 or lmp:MUO_01670 or lmf:LMOf2365_2144 or lmc:Lm4b_00956

3. FMNH2:NAD+ oxidoreductase (rxn03974_c), EC 1.5.1.-, 1.5.1.29, 1.5.1.39
   NAD + FMNH2 <=> NADH + FMN + H+  (cytosol)
   Genes: lmf:LMOf2365_2144